One subsystem of AGORA2 Bacillus cereus HD73, a genome-scale metabolic model of Bacillus cereus HD73, version 2.01: 9 reactions and 22 genes.

- 3-hydroxypropanoyl-CoA(4-) + H2O → 3-hydroxypropionate + CoA + H+ in the cytosol. 3-Hydroxyisobutyryl-Coenzyme A Hydrolase (EC 3.1.2.4), encoded by IG1_RS17665 or WP_000139774.1.
- 4-Aminobutanal + H2O + NAD+ → 4-Aminobutanoate + 2 H+ + NADH in the cytosol. Aminobutyraldehyde Dehydrogenase (EC 1.2.1.-, 1.2.1.19, 1.2.1.3), encoded by (WP_000716458.1 or WP_000028382.1 or IG1_RS13190 or IG1_RS06935) or (WP_000726549.1 or WP_000414843.1 or IG1_RS17990 or IG1_RS05665).
- 4-Aminobutanal + H2O + NADP+ ⇌ 4-Aminobutanoate + 2 H+ + NADPH in the cytosol. 4-Aminobutyraldehyde:nad[c]+ oxidoreductase (EC 1.2.1.3), encoded by WP_000716458.1 or IG1_RS13190 or WP_000028382.1 or IG1_RS06935.
- L-aspartate + H+ → beta-alanine + CO2 in the cytosol. Aspartate 1-Decarboxylase (EC 4.1.1.11, 4.1.1.15), encoded by 1053200.3.2381.peg.
- beta-alanine + Pyruvate ⇌ L-alanine + 3-oxopropanoate in the cytosol. B-alanine-pyruvate aminotransferase (EC 2.6.1.18), encoded by WP_000648368.1 or WP_000312924.1.
- beta-Alanopine + H2O + NAD+ ⇌ beta-alanine + H+ + NADH + Pyruvate in the cytosol. N-(D-1-carboxyethyl)-beta-alanine:NAD+ oxidoreductase(beta-alanine-forming), encoded by IG1_RS23280 or WP_000637207.1 or IG1_RS17160.
- H2O + N-Acetyl-beta-alanine ⇌ Acetate + beta-alanine in the cytosol. N-Acetyl-beta-alanine amidohydrolase, encoded by IG1_RS04320 or WP_001987227.1.
- beta-Alanyl-CoA ⇌ H+ + Ammonium + acryloyl-CoA(4-) in the cytosol. beta-Alanyl-CoA cmmonia-lyase, encoded by IG1_RS01445 or WP_000813961.1 or WP_000041287.1 or IG1_RS06960.
- beta-Aminopropion aldehyde + H2O + NAD+ → beta-alanine + 2 H+ + NADH in the cytosol. Beta-Aminopropion Aldehyde:NAD+ Oxidoreductase, encoded by WP_000028382.1 or IG1_RS13190 or IG1_RS06935 or WP_000716458.1.

Genes: IG1_RS17665, WP_000139774.1, WP_000716458.1, WP_000028382.1, IG1_RS13190, IG1_RS06935, WP_000726549.1, WP_000414843.1, IG1_RS17990, IG1_RS05665, WP_000648368.1, WP_000312924.1, 1053200.3.2381.peg, IG1_RS01445, WP_000813961.1, WP_000041287.1, IG1_RS06960, IG1_RS23280, WP_000637207.1, IG1_RS17160, IG1_RS04320, WP_001987227.1

Subsystem: Beta-alanine metabolism